Glyoxylate and dicarboxylate metabolism in Salmonella enterica subsp enterica serovar Agona str 37 F 02
Subsystem of AGORA2 Salmonella enterica subsp enterica serovar Agona str 37 F 02, a genome-scale metabolic model of Salmonella enterica subsp enterica serovar Agona str 37 F 02, version 2.01. It holds 13 reactions and 36 genes.

- 2-Hydroxy-3-oxoadipate + CO2 <-> 2-Oxoglutarate + glyoxylate + H+ in the cytosol. 2-Hydroxy-3-oxoadipate glyoxylate-lyase (carboxylating), encoded by SA37_RS20820.
- 2 glyoxylate + H+ -> 2-Hydroxy-3-oxopropanoate + CO2 in the cytosol. glyoxalate carboligase (EC 4.1.1.47), encoded by SA37_RS14665 or WP_001096868.1.
- 3-hydroxypyruvate <-> 2-Hydroxy-3-oxopropanoate in the cytosol. hydroxypyruvate isomerase (EC 5.3.1.22), encoded by SA37_RS19420 or WP_000943594.1 or SA37_RS14660.
- 2-Hydroxy-3-oxopropanoate + H+ + NADH -> D-glycerate + NAD+ in the cytosol. tartronate semialdehyde reductase irreversible, encoded by (SA37_RS11160 or WP_000765815.1 or WP_000178106.1 or SA37_RS14655) or (SA37_RS11160 or WP_000178106.1 or WP_000765815.1 or SA37_RS14655).
- ATP + D-glycerate -> D-Glycerate 2-phosphate + ADP + H+ in the cytosol. Glycerate Kinase (EC 2.7.1.165, 2.7.1.31), encoded by SA37_RS15665 or SA37_RS08660.
- 2-Hydroxy-3-oxopropanoate + H+ + NADPH <-> D-glycerate + NADP+ in the cytosol. tartronate semialdehyde reductase, NADP (EC 1.1.1.60), encoded by (WP_000178106.1 or WP_000765815.1 or SA37_RS14655 or SA37_RS11160) or (SA37_RS11160 or WP_000178106.1 or WP_000765815.1 or SA37_RS14655).
- glyoxylate + H2O + NAD+ -> 2 H+ + NADH + oxalate(2-) in the cytosol. Glyoxylate Oxidase, encoded by WP_000153505.1 or WP_001075642.1 or WP_000985847.1 or SA37_RS07485 or WP_001097674.1 or WP_000183988.1.
- CoA + H+ + L-malate <-> Acetyl-CoA + glyoxylate + H2O in the cytosol. Glyoxylate synthase, reversible (EC 2.3.3.9), encoded by 1265651.3.1374_44.peg.
- Formamide + H2O -> Formate + Ammonium in the cytosol. formamidase (EC 3.5.1.49), no gene assigned.
- Formate + NAD+ -> CO2 + NADH in the cytosol. Formate Dehydrogenase (EC 1.2.1.2), encoded by SA37_RS21630 or SA37_RS06135 or SA37_RS21625 or (SA37_RS20325 or SA37_RS06065) or SA37_RS20315 or SA37_RS20320 or SA37_RS20330.
- H+ + (S)-lactaldehyde + NADH <-> (S)-propane-1,2-diol + NAD+ in the cytosol. lacaldehyde reductase (S-propane-1,2-diol forming) (EC 1.1.1.77), encoded by (WP_000009261.1 or WP_000013562.1 or SA37_RS19740) or (WP_000009261.1 or WP_000013562.1 or SA37_RS19740).
- 2-phosphonatoglycolate(3-) + H2O -> glycolate + phosphate in the cytosol. Phosphoglycolate Phosphatase (EC 3.1.3.18), encoded by SA37_RS26790 or WP_000359652.1.
- L-tartrate -> H2O + Oxaloacetate in the cytosol. L(+)-tartrate dehydratase (EC 4.2.1.32), encoded by SA37_RS13560 or (SA37_RS29350 or SA37_RS13555 or SA37_RS24825).

Genes: SA37_RS20820, SA37_RS21630, SA37_RS06135, SA37_RS21625, SA37_RS20325, SA37_RS06065, SA37_RS20315, SA37_RS20320, SA37_RS20330, SA37_RS14665, WP_001096868.1, WP_000153505.1, WP_001075642.1, WP_000985847.1, SA37_RS07485, WP_001097674.1, WP_000183988.1, 1265651.3.1374_44.peg, SA37_RS15665, SA37_RS08660, SA37_RS19420, WP_000943594.1, SA37_RS14660, WP_000009261.1, WP_000013562.1, SA37_RS19740, SA37_RS26790, WP_000359652.1, SA37_RS13560, SA37_RS29350, SA37_RS13555, SA37_RS24825, SA37_RS11160, WP_000765815.1, WP_000178106.1, SA37_RS14655